AGORA2 Escherichia coli KTE192, a genome-scale metabolic model of Escherichia coli KTE192: subsystems with one or two reactions

1. (3S)-3-Hydroxyacyl-CoA:NAD+ oxidoreductase
   (Hydroxymethylphenyl)succinyl-CoA + Nicotinamide adenine dinucleotide <-> Benzoylsuccinyl-CoA + proton + Nicotinamide adenine dinucleotide - reduced  (cytosol)
   Genes: A13U_RS08160 or A13U_RS00630
2. 4-Carboxymethyl-4-methylbut-2-en-1,4-olide methylmutase
   4-Methylmuconolactone <-> 3-Methylmuconolactone  (cytosol)
   Genes: WP_001304818.1
Subsystem: Toluene degradation

1. 3-Hydroxypropionyl-CoA hydro-lyase
   3-hydroxypropanoyl-CoA(4-) <-> Water + acryloyl-CoA(4-)  (cytosol)
   Genes: (A13U_RS00630 or A13U_RS08160) or (A13U_RS10820 or WP_001069445.1)
Subsystem: Carbon fixation pathways in prokaryotes

1. 2-Aminobut-2-enoate aminohydrolase (spontaneous)
   2-Aminobut-2-enoate + Water <-> 2-Oxobutanoate + Ammonium  (cytosol)
   Genes: A13U_RS10490
Subsystem: Glycine, serine and threonine metabolism

1. Acyl-CoA:1-O-alk-1-enyl-glycero-3-phosphocholine 2-O-acyltransferase
   Acyl coenzyme A + 1-Alkenylglycerophosphocholine <-> Choline plasmalogen + Coenzyme A + proton  (cytosol)
   Genes: WP_001213845.1
Subsystem: Ether lipid metabolism

1. biuret amidohydrolase
   Biuret + Water <-> Allophanate + Ammonium  (cytosol)
   Genes: A13U_RS03680 or WP_000114984.1
2. Biuret amidohydrolase
   Biuret + Water + proton <-> Carbon dioxide + Ammonium + Urea  (cytosol)
   Genes: A13U_RS03680 or WP_000114984.1
Subsystem: Atrazine degradation

1. Benzamide diffusion extracellular to periplasm
   Benzamide [extracellular space] <-> Benzamide [periplasm]
Subsystem: Transport, extracellular

1. (3S)-citryl-CoA oxaloacetate-lyase (acetyl-CoA-forming)
   (3S)-Citryl-CoA <-> Acetyl-CoA + proton + Oxaloacetate  (cytosol)
   Genes: WP_000478684.1 or A13U_RS14145
Subsystem: C5-branched dibasic acid metabolism

1. Cytochrome c peroxidase, EC 1.11.1.5
   2 Ferrocytochrome C + Hydrogen peroxide + 2 proton -> 2 Ferricytochrome c + 2 Water  (cytosol)
   Genes: WP_000784837.1
2. Inorganic Diphosphatase, EC 3.6.1.1
   Water + Diphosphate -> proton + 2 hydrogenphosphate  (cytosol)
   Genes: WP_000055070.1 or A13U_RS20495
Subsystem: Oxidative phosphorylation

1. isochorismatase, EC 3.3.2.1
   Water + Isochorismate -> 2,3-Dihydro-2,3-dihydroxybenzoate + Pyruvate  (cytosol)
   Genes: A13U_RS16575 or (WP_001007140.1 or A13U_RS00705)
2. 2,3-dihydro-2,3-dihydroxybenzoate dehydrogenase, EC 1.3.1.28
   2,3-Dihydro-2,3-dihydroxybenzoate + Nicotinamide adenine dinucleotide <-> 2,3-Dihydroxybenzoate + proton + Nicotinamide adenine dinucleotide - reduced  (cytosol)
   Genes: A13U_RS16570
Subsystem: Biosynthesis of siderophore group nonribosomal peptides

1. 2,3-Dimethylmalate pyruvate-lyase
   2,3-Dimethylmalate <-> Propionate + Pyruvate  (cytosol)
   Genes: WP_000639996.1
Subsystem: Nicotine degradation

1. (Gibberellin-9),2-oxoglutarate:oxygen oxidoreductase (3beta-hydroxylating)
   2-Oxoglutarate + Gibberellin A9 + O2 <-> Carbon dioxide + Gibberellin A4 + Succinate  (cytosol)
   Genes: WP_000004062.1
2. (Gibberellin-20),2-oxoglutarate:oxygen oxidoreductase (3beta-hydroxylating)
   2-Oxoglutarate + Gibberellin 20 + O2 -> Carbon dioxide + Gibberellin 1 + Succinate  (cytosol)
   Genes: WP_000004062.1
Subsystem: Diterpenoid biosynthesis

1. B-galactosidase (Lactulose)
   Water + Lactulose -> D-Fructose + D-Galactose  (cytosol)
   Genes: 1181738.3.917_12.peg
Subsystem: Heparan sulfate degradation

1. glutamyl-tRNA reductase, EC 1.2.1.70
   L-Glutamyl-tRNA(Glu) + proton + Nicotinamide adenine dinucleotide phosphate - reduced -> L-Glutamate 1-semialdehyde + Nicotinamide adenine dinucleotide phosphate + tRNA (Glu)  (cytosol)
   Genes: A13U_RS13680 or WP_001313766.1
2. Glutamyl-tRNA synthetase, EC 6.1.1.17
   ATP + L-glutamate + tRNA (Glu) -> AMP + L-Glutamyl-tRNA(Glu) + Diphosphate  (cytosol)
   Genes: A13U_RS07960
Subsystem: tRNA Charging

1. Hg:NADP+ oxidoreductase
   Mercury + Nicotinamide adenine dinucleotide phosphate <-> proton + Hg2+ + Nicotinamide adenine dinucleotide phosphate - reduced  (cytosol)
   Genes: A13U_RS09750
Subsystem: Inorganic ion metabolism

1. Beta-Galactosidase, EC 3.2.1.23
   gibberellin A1(1-) + Water -> GA2 + D-Galactose  (cytosol)
   Genes: A13U_RS17595
Subsystem: Glycosphingolipid metabolism

1. Glutathione Peroxidase, EC 1.11.1.9
   5(S)-HPETE(1-) + 2 Reduced glutathione -> 5(S)-HETE + Oxidized glutathione + Water  (cytosol)
   Genes: A13U_RS11740 or WP_001154164.1
Subsystem: Arachidonic acid metabolism

1. Propanoyl Coenzyme A C-Acyltransferase cytosolic
   3a,7a-Dihydroxy-5b-24-oxocholestanoyl-CoA + Coenzyme A -> chenodeoxycholoyl coenzyme a + Propanoyl-CoA  (cytosol)
   Genes: A13U_RS17605 or WP_001298545.1
2. Alcohol Dehydrogenase Bile Acid Biosynthesis
   Nicotinamide adenine dinucleotide + 5beta-cholestane-3alpha,7alpha,26-triol <-> proton + Nicotinamide adenine dinucleotide - reduced + 3alpha,7alpha-dihydroxy-5beta-cholestan-26-al  (cytosol)
   Genes: A13U_RS13550 or WP_001314371.1 or A13U_RS16195 or A13U_RS20295 or A13U_RS17655 or A13U_RS12700 or WP_000234748.1 or WP_000737366.1 or A13U_RS02125
Subsystem: Bile acid synthesis

1. [Protein]-L-serine epimerase
   Protein serine <-> [Protein]-D-serine  (cytosol)
   Genes: A13U_RS00005 or WP_000201830.1
2. ATP:protein-L-histidine N(pi)-phosphotransferase
   ATP + Protein histidine -> ADP + proton + Protein N-pros-phosphohistidine  (cytosol)
   Genes: A13U_RS08380 or A13U_RS04485 or WP_000095707.1
Subsystem: Histone phosphorylation

1. cis-2-Methyl-5-isopropylhexa-2,5-dienal dehydrogenase
   cis-2-Methyl-5-isopropylhexa-2,5-dienal + Water + Nicotinamide adenine dinucleotide <-> cis-2-Methyl-5-isopropylhexa-2,5-dienoic acid + 2 proton + Nicotinamide adenine dinucleotide - reduced  (cytosol)
   Genes: A13U_RS02930 or WP_001289178.1 or WP_000799956.1
2. trans-2-Methyl-5-isopropylhexa-2,5-dienal dehydrogenase
   Water + Nicotinamide adenine dinucleotide + trans-2-Methyl-5-isopropylhexa-2,5-dienal <-> 2 proton + Nicotinamide adenine dinucleotide - reduced + trans-2-Methyl-5-isopropylhexa-2,5-dienoic acid  (cytosol)
   Genes: WP_000799956.1 or WP_001289178.1 or A13U_RS02930
Subsystem: Limonene and pinene degradation

1. Spore photoproduct lyase (EC 4.1.99.-)
   2-Methylnaphthalene + Fumarate -> Naphthyl-2-methyl-succinic acid  (cytosol)
   Genes: WP_001076989.1
2. Acetyl-CoA:acetoacetyl-CoA transferase, alpha subunit (EC 2.8.3.8), EC 2.8.3.-
   Naphthyl-2-methyl-succinic acid + Succinyl-CoA <-> Naphthyl-2-methyl-succinyl-CoA + Succinate  (cytosol)
   Genes: (A13U_RS08730 or A13U_RS11825) and (A13U_RS08725 or A13U_RS11825)
Subsystem: Naphthalene degradation

1. Ornithine racemase
   Ornithine <-> D-ornithinium(1+)  (cytosol)
   Genes: A13U_RS08160 or A13U_RS00630
Subsystem: D-Arginine and D-ornithine metabolism

1. (Z)-phenylacetaldehyde-oxime hydro-lyase
   (Z)-Phenylacetaldehyde oxime <-> Benzyl cyanide + Water  (cytosol)
   Genes: A13U_RS13800 or WP_000197878.1 or A13U_RS21395
Subsystem: Cyanoamino acid metabolism

1. (R)-Pantetheine Amidohydrolase, EC 3.5.1.92
   Water + pantetheine -> cysteaminium + (R)-Pantothenate  (cytosol)
   Genes: A13U_RS11315 or WP_000368521.1
2. ATP:Pantothenate 4-Phosphotransferase, EC 2.7.1.33
   N-[(R)-pantothenoyl]-L-cysteinate + ATP <-> N-((R)-4-Phosphopantothenoyl)-L-cysteine + ADP + proton  (cytosol)
   Genes: A13U_RS21800
Subsystem: CoA catabolism

1. RE1944, EC 2.3.1.65
   ATP + Lipoate <-> lipoyl-AMP(1-) + Diphosphate  (cytosol)
   Genes: A13U_RS19470 or A13U_RS19475
Subsystem: Lipoate metabolism

1. (R)-reticuline:NADP+ oxidoreductase
   1,2-Dehydroreticulinium + Nicotinamide adenine dinucleotide phosphate - reduced <-> Nicotinamide adenine dinucleotide phosphate + (R)-Reticuline  (cytosol)
   Genes: A13U_RS02560
2. S-Adenosyl-L-methionine:unsaturated-phospholipid methyltransferase
   S-Adenosyl-L-methionine + Phospholipid olefinic fatty acid <-> S-Adenosyl-L-homocysteine + proton + Phospholipid methylene fatty acid  (cytosol)
   Genes: A13U_RS00685
Subsystem: Isoquinoline alkaloid biosynthesis

1. Sedoheptulose 1,7-bisphosphate 1-phosphohydrolase
   Water + Sedoheptulose 1,7-bisphosphate -> hydrogenphosphate + Sedoheptulose 7-phosphate  (cytosol)
   Genes: A13U_RS09665
Subsystem: Carbon fixation in photosynthetic organisms

1. Se-Adenosylselenohomocysteine Hydrolase, EC 3.3.1.1
   Water + Se-Adenosylselenohomocysteine -> Adenosine + Selenohomocysteine  (cytosol)
   Genes: A13U_RS00705 or WP_001007140.1
2. Selenophosphate Synthase, EC 2.7.9.3
   ATP + Water + Selenide -> AMP + hydrogenphosphate + Selenophosphate  (cytosol)
   Genes: A13U_RS11220 or (WP_001296117.1 or WP_000371928.1)
Subsystem: Selenoamino acid metabolism